One subsystem of EMBL GEMs Lactobacillus frumenti DSM 13145, a genome-scale metabolic model of Lactobacillus frumenti DSM 13145: 51 reactions and 30 genes.
The model file names no subsystems; reactions are grouped by the subsystem or pathway that their identifiers have in BiGG, VMH, KEGG or MetaCyc, so a group may be only a fragment of its pathway.

reaction | equation | compartment | EC | gene rule | PMID
Adenosine deaminase | Adenosine + H+ + H2O -> Inosine + Ammonium | cytosol | 3.5.4.4 | WP_057748825.1 | -
Purine-nucleoside phosphorylase (Inosine) | Inosine + Phosphate <-> Hypoxanthine + Alpha-D-Ribose 1-phosphate | cytosol | 2.4.2.15 | - | -
Hypoxanthine phosphoribosyltransferase (Hypoxanthine) | Hypoxanthine + 5-Phospho-alpha-D-ribose 1-diphosphate -> IMP + Diphosphate | cytosol | 2.4.2.8 | WP_057747811.1 | -
Adenine deaminase | Adenine + H+ + H2O -> Hypoxanthine + Ammonium | cytosol | 3.5.4.2 | WP_057748820.1 | -
Adenylate kinase | AMP + ATP <-> 2 ADP | cytosol | 2.7.4.3 | WP_057749309.1 | -
Adenosine kinase | Adenosine + ATP -> ADP + AMP + H+ | cytosol | 2.7.1.74 | WP_057751927.1 | -
Adenine phosphoribosyltransferase | Adenine + 5-Phospho-alpha-D-ribose 1-diphosphate -> AMP + Diphosphate | cytosol | 2.4.2.8 | WP_057747707.1 or WP_057750310.1 | -
Cytosine deaminase | Cytosine + H+ + H2O -> Ammonium + Uracil | cytosol | 3.5.4.1 | WP_057747787.1 or WP_057748445.1 | -
Deoxyuridine phosphorylase | Deoxyuridine + Phosphate <-> 2-Deoxy-D-ribose 1-phosphate + Uracil | cytosol | 2.4.2.4 | - | -
Thymidine phosphorylase | Phosphate + Thymidine <-> 2-Deoxy-D-ribose 1-phosphate + Thymine | cytosol | 2.4.2.4 | - | -
Uracil phosphoribosyltransferase | 5-Phospho-alpha-D-ribose 1-diphosphate + Uracil -> Diphosphate + UMP | cytosol | 2.4.2.9 | WP_057748136.1 or WP_057750025.1 | -
5'-nucleotidase (UMP) | H2O + UMP -> Phosphate + Uridine | cytosol | 3.1.3.5 | WP_057750975.1 | -
UMP kinase | ATP + UMP <-> ADP + UDP | cytosol | 2.7.4.4 | WP_057750352.1 or WP_057750541.1 | -
Cytidylate kinase (CMP) | ATP + CMP <-> ADP + CDP | cytosol | 2.7.4.25 | WP_057750541.1 | -
Nucleoside-diphosphate kinase (ATP:CDP) | ATP + CDP <-> ADP + CTP | cytosol | 2.7.4.6 | WP_057747662.1 | -
Nucleoside-triphosphatase (CTP) | CTP + H2O -> CDP + H+ + Phosphate | cytosol | 3.6.1.5 | WP_057751175.1 | -
Ribonucleoside-diphosphate reductase (CDP) | CDP + Reduced thioredoxin -> DCDP + H2O + Oxidized thioredoxin | cytosol | 1.17.4.1 | WP_057748874.1 or (WP_057748436.1 and WP_057748439.1) | -
Cytidylate kinase (dCMP) | ATP + DCMP <-> ADP + DCDP | cytosol | 2.7.4.25 | WP_057750541.1 | -
Nucleoside-diphosphate kinase (ATP:dCDP) | ATP + DCDP <-> ADP + DCTP | cytosol | 2.7.4.6 | WP_057747662.1 | -
Ribonucleoside triphosphate reductase  CTP | CTP + Reduced thioredoxin -> DCTP + H2O + Oxidized thioredoxin | cytosol | 1.17.4.2 | WP_057748874.1 or WP_057752012.1 | -
Deoxyadenylate kinase | ATP + DAMP <-> ADP + DADP | cytosol | 2.7.4.3 | WP_057749309.1 or WP_057750560.1 | -
Nucleoside-diphosphate kinase (ATP:dADP) | ATP + DADP <-> ADP + DATP | cytosol | 2.7.4.6 | WP_057747662.1 | -
GTP amine hydrolysis (spontaneous) | GTP + H+ + H2O -> Ammonium + XTP | cytosol | - | none (spontaneous) | -
Nucleoside triphosphate pyrophosphorylase (xtp) | H2O + XTP -> H+ + Diphosphate + Xanthosine 5'-phosphate | cytosol | 3.6.1.66 | WP_057747901.1 | -
Guanine phosphoribosyltransferase | Guanine + 5-Phospho-alpha-D-ribose 1-diphosphate -> GMP + Diphosphate | cytosol | 2.4.2.8 | WP_057747707.1 or WP_057747811.1 or WP_057750310.1 | -
Guanylate kinase (GMP:ATP) | ATP + GMP <-> ADP + GDP | cytosol | 2.7.4.8 | WP_057748962.1 or WP_057751198.1 | -
Nucleoside-diphosphate kinase (ATP:GDP) | ATP + GDP <-> ADP + GTP | cytosol | 2.7.4.6 | WP_057747662.1 | -
Nucleoside-diphosphate kinase (ATP:UDP) | ATP + UDP <-> ADP + UTP | cytosol | 2.7.4.6 | WP_057747662.1 | -
Ribonucleoside triphosphate reductase  UTP | Reduced thioredoxin + UTP -> DUTP + H2O + Oxidized thioredoxin | cytosol | 1.17.4.2 | WP_057748874.1 or WP_057752012.1 | -
DUTP diphosphatase | DUTP + H2O -> DUMP + H+ + Diphosphate | cytosol | 3.6.1.23 | WP_057748332.1 | -
5'-nucleotidase (dUMP) | DUMP + H2O -> Deoxyuridine + Phosphate | cytosol | 3.1.3.89 | WP_057750975.1 | -
Deoxyuridine kinase (ATP:Deoxyuridine) | ATP + Deoxyuridine -> ADP + DUMP + H+ | cytosol | 2.7.1.21 | WP_057748147.1 | -
Thymidylate synthase | DUMP + 5,10-Methylenetetrahydrofolate -> 7,8-Dihydrofolate + DTMP | cytosol | 2.1.1.45 | WP_057750567.1 | -
DTMP kinase | ATP + DTMP <-> ADP + DTDP | cytosol | 2.7.4.9 | WP_057748462.1 | -
Nucleoside-diphosphate kinase (ATP:dTDP) | ATP + DTDP <-> ADP + DTTP | cytosol | 2.7.4.6 | WP_057747662.1 | -
5'-nucleotidase (dTMP) | DTMP + H2O -> Phosphate + Thymidine | cytosol | 3.1.3.89 | WP_057750975.1 | -
Thymidine kinase (ATP:thymidine) | ATP + Thymidine -> ADP + DTMP + H+ | cytosol | 2.7.1.21 | WP_057748147.1 | -
Uridylate kinase (dUMP) | ATP + DUMP <-> ADP + DUDP | cytosol | 2.7.4.9 | WP_057748462.1 or WP_057750352.1 or WP_057750541.1 | -
Nucleoside-diphosphate kinase (ATP:dUDP) | ATP + DUDP <-> ADP + DUTP | cytosol | 2.7.4.6 | WP_057747662.1 | -
Nicotinate-nucleotide adenylyltransferase | ATP + H+ + Nicotinate D-ribonucleotide <-> Deamino-NAD+ + Diphosphate | cytosol | 2.7.7.18 | WP_057751733.1 | -
Nucleoside-triphosphatase (ITP) | H2O + ITP -> H+ + IDP + Phosphate | cytosol | 3.6.1.5 | WP_057751175.1 | -
Nucleoside-triphosphatase (GTP) | GTP + H2O -> GDP + H+ + Phosphate | cytosol | 3.6.5.6 | WP_057751175.1 | -
Ribonucleoside-diphosphate reductase (ADP) | ADP + Reduced thioredoxin -> DADP + H2O + Oxidized thioredoxin | cytosol | 1.17.4.1 | WP_057748874.1 | -
Ribonucleoside-diphosphate reductase (GDP) | GDP + Reduced thioredoxin -> DGDP + H2O + Oxidized thioredoxin | cytosol | 1.17.4.1 | WP_057748874.1 or (WP_057748436.1 and WP_057748439.1) | -
Deoxyguanylate kinase (dGMP:ATP) | ATP + DGMP <-> ADP + DGDP | cytosol | 2.7.4.8 | WP_057748962.1 or WP_057751198.1 | -
Nucleoside-diphosphate kinase (ATP:dGDP) | ATP + DGDP <-> ADP + DGTP | cytosol | 2.7.4.6 | WP_057747662.1 | -
Nucleoside triphosphate pyrophosphorylase (dgtp) | DGTP + H2O -> DGMP + H+ + Diphosphate | cytosol | 3.6.1.19 | - | -
Ribonucleoside-diphosphate reductase (UDP) | Reduced thioredoxin + UDP -> DUDP + H2O + Oxidized thioredoxin | cytosol | 1.17.4.1 | WP_057748874.1 | -
Ribonucleoside triphosphate reductase  ATP | ATP + Reduced thioredoxin -> DATP + H2O + Oxidized thioredoxin | cytosol | 1.17.4.2 | WP_057748874.1 or WP_057752012.1 | -
Ribonucleoside triphosphate reductase  GTP | GTP + Reduced thioredoxin -> DGTP + H2O + Oxidized thioredoxin | cytosol | 1.17.4.2 | WP_057748874.1 or WP_057752012.1 | -
Xanthine phosphoribosyltransferase | 5-Phospho-alpha-D-ribose 1-diphosphate + Xanthine -> Diphosphate + Xanthosine 5'-phosphate | cytosol | 2.4.2.8 | WP_057749346.1 | -

Subsystem: Nucleotide Salvage Pathway